One subsystem of Path2Models BMID000000141619, a genome-scale metabolic model of Amycolicicoccus subflavus (strain DSM 45089 / DQS3-9A1): 10 reactions and 30 genes.
The model assigns no subsystems; reactions are grouped by the KEGG pathway of their KEGG reaction, so a group may be only a fragment of its pathway. Arrows are two-way because the pipeline did not curate directions.

- FADH2 + (2E)-5-methylhexa-2,4-dienoyl-CoA ⇌ 5-methylhex-4-enoyl-CoA + FAD in the intracellular. R08092 (EC 1.3.99.-), encoded by AS9A_0442 or AS9A_0587 or AS9A_0905 or AS9A_0907 or AS9A_0941 or AS9A_0942 or AS9A_1014 or AS9A_2586 or AS9A_2660 or AS9A_3729 or AS9A_3824 or AS9A_4106 or AS9A_4313. KEGG R08092.
- H2O + (2E)-5-methylhexa-2,4-dienoyl-CoA ⇌ 3-hydroxy-5-methylhex-4-enoyl-CoA in the intracellular. 3-hydroxy-5-methylhex-4-enoyl-CoA hydro-lyase (EC 4.2.1.-, 4.2.1.17), encoded by AS9A_0443 or AS9A_0799 or AS9A_0864 or AS9A_0943 or AS9A_0958 or AS9A_0990 or AS9A_2490 or AS9A_2603 or AS9A_2650 or AS9A_2974 or AS9A_3231 or AS9A_3429 or AS9A_3430. KEGG R08093.
- H(+) + NADH(2-) + 5-methyl-3-oxo-4-hexenoyl-CoA ⇌ 3-hydroxy-5-methylhex-4-enoyl-CoA + NAD(+) in the intracellular. 3-hydroxy-5-methylhex-4-enoyl-CoA:NAD+ oxidoreductase (EC 1.1.1.35), encoded by AS9A_0799 or AS9A_2650. KEGG R08094.
- H2O + (R)-(+)-citronellal + NAD(+) ⇌ H(+) + H(+) + NADH(2-) + citronellate in the intracellular. R08087 (EC 1.2.1.-), encoded by AS9A_3075 or AS9A_4454. KEGG R08087.
- H2O + (S)-(-)-citronellal + NAD(+) ⇌ H(+) + H(+) + NADH(2-) + citronellate in the intracellular. R08096 (EC 1.2.1.-), encoded by AS9A_3075 or AS9A_4454. KEGG R08096.
- (R)-(+)-citronellol + NAD(+) ⇌ H(+) + NADH(2-) + (R)-(+)-citronellal in the intracellular. alcohol dehydrogenase [NAD(P)+] (EC 1.1.1.-), encoded by AS9A_3075 or AS9A_4454. KEGG R10125.
- H(+) + (R)-(+)-citronellal + NADPH ⇌ NADP(+) + (R)-(+)-citronellol in the intracellular. R08084 (EC 1.1.1.183), encoded by AS9A_3075 or AS9A_4454. KEGG R08084.
- H(+) + NADH(2-) + (S)-(-)-citronellal ⇌ NAD(+) + (S)-(-)-citronellol in the intracellular. alcohol dehydrogenase [NAD(P)+] (EC 1.1.1.-), encoded by AS9A_3075 or AS9A_4454. KEGG R10126.
- H2O + cis-geranoyl-CoA(4-) ⇌ H(+) + CoA + geranate in the intracellular. R08097 (EC 2.8.3.-), encoded by AS9A_0957. KEGG R08097.
- 4 H(+) + acetate + 7-methyl-3-oxooct-6-enoyl-CoA OK ⇌ 4 H(+) + 3-hydroxy-3-(4-methylpent-3-en-1-yl)glutaryl-CoA(5-) in the intracellular. 3-hydroxy-3-(4-methylpent-3-en-1-yl)glutaryl-CoA acetate-lyase (7-methyl-3-oxooct-6-enoyl-CoA-forming) (EC 4.1.3.26, 4.1.3.4), encoded by AS9A_0708. KEGG R08090.

Genes: AS9A_0799, AS9A_2650, AS9A_0442, AS9A_0587, AS9A_0905, AS9A_0907, AS9A_0941, AS9A_0942, AS9A_1014, AS9A_2586, AS9A_2660, AS9A_3729, AS9A_3824, AS9A_4106, AS9A_4313, AS9A_0443, AS9A_0864, AS9A_0943, AS9A_0958, AS9A_0990, AS9A_2490, AS9A_2603, AS9A_2974, AS9A_3231, AS9A_3429, AS9A_3430, AS9A_0957, AS9A_3075, AS9A_4454, AS9A_0708

Subsystem: Geraniol degradation